One subsystem of AGORA2 Staphylococcus aureus M0770, a genome-scale metabolic model of Staphylococcus aureus M0770, version 2.01: 183 reactions and 113 genes.

1. Demand for ATP, Cytosolic
   ATP + Water => ADP + proton + hydrogenphosphate  (cytosol)
   MetaNetX MNXR892

2. DNA replication
   => DNA replication  (cytosol)
   Genes: unknown gene and U3E_RS11710 and U3E_RS15665 and U3E_RS15750 and U3E_RS17220 and U3E_RS04245 and U3E_RS09365 and U3E_RS04335 and U3E_RS16270 and U3E_RS05505 and U3E_RS15560 and U3E_RS09385 and U3E_RS16840 and U3E_RS09370 and U3E_RS17215 and U3E_RS09390 and U3E_RS17660 and U3E_RS17545 and unknown gene and U3E_RS11680 and U3E_RS16275 and (U3E_RS06345 or U3E_RS13540 or U3E_RS11265) and U3E_RS05500

3. Protein biosynthesis
   => Protein biosynthesis  (cytosol)
   Genes: U3E_RS07035 and (U3E_RS16180 or U3E_RS17490 or U3E_RS18420) and U3E_RS15685 and U3E_RS17960 and U3E_RS07045 and U3E_RS16750 and U3E_RS09435 and U3E_RS04150 and U3E_RS11260 and unknown gene and U3E_RS15180 and U3E_RS09405 and U3E_RS15700 and U3E_RS07005 and U3E_RS05480 and U3E_RS12000 and U3E_RS04220 and U3E_RS12090 and U3E_RS04240 and unknown gene and U3E_RS17880 and U3E_RS15865 and U3E_RS09360 and U3E_RS04610 and U3E_RS15050 and U3E_RS04225 and U3E_RS04415 and U3E_RS15465 and U3E_RS15780 and U3E_RS05485 and U3E_RS15185 and U3E_RS11835 and U3E_RS06930 and (U3E_RS14200 or U3E_RS14415) and U3E_RS07055 and U3E_RS07090 and U3E_RS07060 and (U3E_RS16185 or U3E_RS07025) and U3E_RS07085 and U3E_RS11270 and U3E_RS06955 and U3E_RS06965 and unknown gene and U3E_RS17950 and U3E_RS04465 and U3E_RS12060 and (U3E_RS0103640 or U3E_RS11875) and U3E_RS06970 and U3E_RS07075 and U3E_RS11740 and U3E_RS05475 and U3E_RS17605 and U3E_RS12050 and U3E_RS07015 and U3E_RS07010 and U3E_RS07030 and U3E_RS06995 and U3E_RS06925 and U3E_RS06975 and U3E_RS12055 and U3E_RS17655 and U3E_RS07095 and U3E_RS07070 and U3E_RS07040 and U3E_RS12010 and U3E_RS15575 and U3E_RS06460 and U3E_RS17820 and U3E_RS07000 and U3E_RS07050 and U3E_RS07020 and U3E_RS15615 and U3E_RS17875 and U3E_RS07080 and U3E_RS12085 and U3E_RS07065 and U3E_RS12390

4. RNA transcription
   => RNA transcription  (cytosol)
   Genes: U3E_RS12075 and U3E_RS09460 and U3E_RS12070 and unknown gene and U3E_RS17540 and U3E_RS15660 and U3E_RS15830 and U3E_RS06960 and U3E_RS15695 and U3E_RS09465 and U3E_RS16765 and U3E_RS09355 and unknown gene

Boundary reactions, cytosol, leaves the system: 4-Hydroxy-benzyl alcohol; 5-deoxyribose; 5-Methylthio-D-ribose; S-Adenosyl-4-methylthio-2-oxobutanoate; Hydroquinone; Sodium; Biotin; 5-Deoxyadenosine; teichuronic acid (GlcA + GalNac, 45 repeating unit).

Boundary reactions, cytosol, both ways: 4,5-dihydroxy-2,3-pentanedione; Produced biomass; Peptidoglycan polymer (n-1 subunits); Sulfur.

Boundary reactions, extracellular space, both ways: 2-Oxobutanoate; 5-Aminosalicylic Acid (Mesalamine); 7-Aminoclonazepam; Acetate; N-Acetyl-5-Aminosalicylic Acid; Acetaldehyde; N-acetyl-D-glucosamine; N-Acetylisoniazid; N-acetylneuraminate; (R)-Acetoin; Adenine; Adenosine; Adenosylcobalamin; 2-Oxoglutarate; D-alanine; L-alanine; L-alanyl-L-aspartate; L-alanyl-L-glutamine; L-alanyl-L-glutamate; L-alanylglycine; L-alanyl-L-histidine; L-alanyl-L-leucine; L-alanyl-L-threonine; 7-Amino Nitrozepam; L-arabinose; Arbutin; L-arginine; Arsenobetaine; arsenite; arsenate; L-aspartate; Biotin; benzoate; Benzamide; calcium(2+); Cob(I)alamin; Cadmium; L-cysteinylglycine; Chloramphenicol; Choline; Choline sulfate; Citrate; Chloride; Carbon dioxide; Co2+; L-Carnitine; crotonobetaine; Cu2+; L-cysteine; Cytidine; Clonazepam; 2-deoxyadenosine; Deoxycytidine; Gemcitabine; 2,2-Difluorodeoxyuridine; Deoxyguanosine; Diacetyl; Deoxyinosine; 2-deoxy-D-ribose; Deoxyuridine; Ethanol; formaldehyde; Fe2+; Fe3+; Ferrichrome; Folate; Formate; D-Fructose; L-Fucose 1-phosphate; D-Glucose 6-phosphate; D-Galactose; galactitol; D-Glucosamine; gamma-butyrobetaine; D-glucose; D-gluconate; L-glutamine; L-glutamate; Glycine; Glycyl-L-asparagine; Glycyl-L-aspartate; glycine betaine; Glycerol; Glycerol 3-phosphate; Gly-Cys; Glycyl-L-glutamine; Glycyl-L-glutamate; Glycylleucine; Glycyl-L-methionine; Glycylphenylalanine; Glycylproline; Glycyl-L-tyrosine; proton; Water; Hydrogen sulfide; Hg2+; L-histidine; L-isoleucine; Inosine; Isoniazid; potassium; D-lactate; L-lactate; Lactose; L-leucine; L-lysine; L-malate; Maltose; Maltohexaose; maltotriose; D-Mannose; D-Mannose 6-phosphate; methanol; D-Methionine; L-methionine; L-methionyl-L-alanine; L-methionine-R-sulfoxide; L-Methionine Sulfoxide; magnesium; Mn2+; D-Mannitol; Menaquinone 7; Menaquinone 8; Sodium; Nicotinate; Nicotinamide; Nitrosochloramphenicol; Ammonium; nickel; Nitrite; Nitrate; Nitrazepam, Benzalin, Neozepam; O2; Ornithine; Lead; Protoheme; hydrogenphosphate; Pimelate; (R)-Pantothenate; Diphosphate; L-proline; Putrescine; R406; R788 (Fostamatinib); D-ribose; Riboflavin; Salicin; D-glucitol; D-serine; L-serine.

Boundary reactions, extracellular space, both ways: Siroheme; sulfate; Spermidine; Succinate; Sucrose; Thiamin; Thymidine; trimethylamine; Trimethylamine N-oxide; Trehalose; uracil; Urea; Uridine; L-valine; Xanthine; Zinc.

Subsystem: Exchange/demand reaction